One subsystem of Nitrobacter_winogradskyi_Nb-255_SEED_model (chaplenf/microBiome-v2.1), a genome-scale metabolic model of Nitrobacter winogradskyi: 6 reactions and 6 genes.
The model file names no subsystems; reactions are grouped by the subsystem or pathway that their identifiers have in BiGG, VMH, KEGG or MetaCyc, so a group may be only a fragment of its pathway.

1. dTDP-6-deoxy-L-mannose:NADP+ 4-oxidoreductase, EC 1.1.1.133
   NADP + dTDP-rhamnose ⇌ NADPH + H+ + dTDP-4-oxo-L-rhamnose  (cytosol)
   Genes: peg.268

2. dTDP-4-dehydro-6-deoxy-D-glucose 3,5-epimerase, EC 5.1.3.13
   dTDP-4-oxo-6-deoxy-D-glucose ⇌ dTDP-4-oxo-L-rhamnose  (cytosol)
   Genes: peg.267

3. ATP:D-glucose 6-phosphotransferase, EC 2.7.1.1
   ATP + D-Glucose ⇌ ADP + D-glucose-6-phosphate  (cytosol)
   Genes: peg.887

4. 1D-myo-Inositol 3-phosphate phosphahydrolase, EC 3.1.3.25
   H2O + Inositol 3-phosphate → Phosphate + H+ + L-Inositol  (cytosol)
   Genes: peg.2820

5. dTTP:alpha-D-glucose-1-phosphate thymidylyltransferase, EC 2.7.7.24
   Glucose-1-phosphate + TTP ⇌ PPi + dTDPglucose  (cytosol)
   Genes: peg.301

6. dTDPglucose 4,6-hydro-lyase, EC 4.2.1.46
   dTDPglucose → H2O + dTDP-4-oxo-6-deoxy-D-glucose  (cytosol)
   Genes: peg.266

Genes: peg.266, peg.268, peg.887, peg.267, peg.2820, peg.301

Subsystem: Streptomycin biosynthesis